Metabolic pathways - Chryseotalea sp. WA131a (part 2 of 3)
KEGG pathway chrw01100
Organism: Chryseotalea sp. WA131a (Prokaryotes > Bacteria > Bacteroidota > Chryseotalea)
Derived from the reference map by orthology, which does not show that the pathway is active here.
Only part of this genome's gene assignments is listed here.

[Further reactions]
* Decanoyl-[acp] + Malonyl-[acyl-carrier protein] <=> 3-Oxododecanoyl-[acp]. Decanoyl-[acp] + Malonyl-[acyl-carrier protein] <=> 3-Oxododecanoyl-[acp] + CO2 + Acyl-carrier protein (R04963, EC 2.3.1.179). Catalysed by 3-oxoacyl-[acyl-carrier-protein] synthase II: fabF.
* Dodecanoyl-[acyl-carrier protein] + Malonyl-[acyl-carrier protein] <=> 3-Oxotetradecanoyl-[acp]. Dodecanoyl-[acyl-carrier protein] + Malonyl-[acyl-carrier protein] <=> 3-Oxotetradecanoyl-[acp] + CO2 + Acyl-carrier protein (R04726, EC 2.3.1.179). Catalysed by 3-oxoacyl-[acyl-carrier-protein] synthase II: fabF.
* Tetradecanoyl-[acp] + Malonyl-[acyl-carrier protein] <=> 3-Oxohexadecanoyl-[acp]. Tetradecanoyl-[acp] + Malonyl-[acyl-carrier protein] <=> 3-Oxohexadecanoyl-[acp] + CO2 + Acyl-carrier protein (R04968, EC 2.3.1.179). Catalysed by 3-oxoacyl-[acyl-carrier-protein] synthase II: fabF.
* Palmitoyl-CoA <=> trans-Hexadec-2-enoyl-CoA. Palmitoyl-CoA + FAD <=> trans-Hexadec-2-enoyl-CoA + FADH2 (R01279, EC 1.3.3.6). Catalysed by acyl-CoA oxidase: KA713_11610.
* Tetradecanoyl-CoA <=> trans-Tetradec-2-enoyl-CoA. Tetradecanoyl-CoA + FAD <=> trans-Tetradec-2-enoyl-CoA + FADH2 (R03990, EC 1.3.3.6). Catalysed by acyl-CoA oxidase: KA713_11610.
* Lauroyl-CoA <=> 2-trans-Dodecenoyl-CoA. Lauroyl-CoA + FAD <=> 2-trans-Dodecenoyl-CoA + FADH2 (R03857, EC 1.3.3.6). Catalysed by acyl-CoA oxidase: KA713_11610.
* Decanoyl-CoA <=> trans-Dec-2-enoyl-CoA. Decanoyl-CoA + FAD <=> trans-Dec-2-enoyl-CoA + FADH2 (R04754, EC 1.3.3.6). Catalysed by acyl-CoA oxidase: KA713_11610.
* Octanoyl-CoA <=> trans-Oct-2-enoyl-CoA. Octanoyl-CoA + FAD <=> trans-Oct-2-enoyl-CoA + FADH2 (R03777, EC 1.3.3.6). Catalysed by acyl-CoA oxidase: KA713_11610.
* Hexanoyl-CoA <=> trans-Hex-2-enoyl-CoA. Hexanoyl-CoA + FAD <=> trans-Hex-2-enoyl-CoA + FADH2 (R04751, EC 1.3.3.6, 1.3.8.1). Catalysed by acyl-CoA oxidase: KA713_11610; butyryl-CoA dehydrogenase: KA713_17115.
* Butanoyl-CoA <=> Crotonoyl-CoA. Butanoyl-CoA + FAD <=> FADH2 + Crotonoyl-CoA (R01175, EC 1.3.3.6, 1.3.8.1). Catalysed by acyl-CoA oxidase: KA713_11610; butyryl-CoA dehydrogenase: KA713_17115.
* Acetyl-CoA <=> Malonyl-CoA. ATP + Acetyl-CoA + HCO3- <=> ADP + Orthophosphate + Malonyl-CoA (R00742, EC 6.4.1.2). Catalysed by acetyl-CoA carboxylase, biotin carboxylase subunit: accC (KA713_01955); acetyl-CoA carboxylase biotin carboxyl carrier protein: accB (KA713_01950).
* Malonyl-CoA + Acyl-carrier protein <=> Malonyl-[acyl-carrier protein]. Malonyl-CoA + Acyl-carrier protein <=> CoA + Malonyl-[acyl-carrier protein] (R01626, EC 2.3.1.39). Catalysed by [acyl-carrier-protein] S-malonyltransferase: fabD (KA713_19415).
* 2-Hydroxymuconate semialdehyde <=> 2-Hydroxymuconate. 2-Hydroxymuconate semialdehyde + NAD+ + H2O <=> 2-Hydroxymuconate + NADH + H+ (R02762, EC 1.2.1.85). Catalysed by aminomuconate-semialdehyde/2-hydroxymuconate-6-semialdehyde dehydrogenase: KA713_12395.
* 2-Hydroxy-5-methyl-cis,cis-muconic semialdehyde <=> 2-Hydroxy-5-methyl-cis,cis-muconate. 2-Hydroxy-5-methyl-cis,cis-muconic semialdehyde + NAD+ + H2O <=> 2-Hydroxy-5-methyl-cis,cis-muconate + NADH + H+ (R05353, EC 1.2.1.85). Catalysed by aminomuconate-semialdehyde/2-hydroxymuconate-6-semialdehyde dehydrogenase: KA713_12395.
* OPC8-CoA <=> trans-2-Enoyl-OPC8-CoA. OPC8-CoA + FAD <=> trans-2-Enoyl-OPC8-CoA + FADH2 (R07888, EC 1.3.3.6). Catalysed by acyl-CoA oxidase: KA713_11610.
* OPC6-CoA <=> trans-2-Enoyl-OPC6-CoA. OPC6-CoA + FAD <=> trans-2-Enoyl-OPC6-CoA + FADH2 (R07892, EC 1.3.3.6). Catalysed by acyl-CoA oxidase: KA713_11610.
* OPC4-CoA <=> trans-2-Enoyl-OPC4-CoA. OPC4-CoA + FAD <=> trans-2-Enoyl-OPC4-CoA + FADH2 (R07896, EC 1.3.3.6). Catalysed by acyl-CoA oxidase: KA713_11610.
* Oxaloacetate <=> (S)-Malate. (S)-Malate + NAD+ <=> Oxaloacetate + NADH + H+ (R00342, EC 1.1.1.37). Catalysed by malate dehydrogenase: mdh (KA713_00560).
* Succinate <=> Succinyl-CoA. ATP + Succinate + CoA <=> ADP + Orthophosphate + Succinyl-CoA (R00405, EC 6.2.1.5). Catalysed by succinyl-CoA synthetase alpha subunit: sucD (KA713_18260); succinyl-CoA synthetase beta subunit: sucC (KA713_20725).
* (2S)-Ethylmalonyl-CoA <=> (2R)-Ethylmalonyl-CoA (R09979, EC 5.1.99.1). Catalysed by methylmalonyl-CoA/ethylmalonyl-CoA epimerase: mce.
* 2-Oxoglutarate <=> L-Glutamate. L-Glutamate + NADP+ + H2O <=> 2-Oxoglutarate + Ammonia + NADPH + H+ (R00248, EC 1.4.1.13, 1.4.1.4). Catalysed by glutamate dehydrogenase (NADP+): gdhA (KA713_14175); glutamate synthase (NADPH) large chain: gltB (KA713_15015).
* D-Fructose 1,6-bisphosphate <=> D-Fructose 6-phosphate. D-Fructose 1,6-bisphosphate + H2O <=> D-Fructose 6-phosphate + Orthophosphate (R00762, EC 3.1.3.11). Catalysed by fructose-1,6-bisphosphatase I: fbp (KA713_05470).
* D-Erythrose 4-phosphate + Glycerone phosphate <=> Sedoheptulose 1,7-bisphosphate. Sedoheptulose 1,7-bisphosphate <=> Glycerone phosphate + D-Erythrose 4-phosphate (R01829, EC 4.1.2.13). Catalysed by fructose-bisphosphate aldolase, class I: KA713_19690.
* 6-(Hydroxymethyl)-7,8-dihydropterin <=> 6-Hydroxymethyl-7,8-dihydropterin diphosphate. ATP + 6-(Hydroxymethyl)-7,8-dihydropterin <=> AMP + 6-Hydroxymethyl-7,8-dihydropterin diphosphate (R03503, EC 2.7.6.3). Catalysed by 2-amino-4-hydroxy-6-hydroxymethyldihydropteridine diphosphokinase: folK (KA713_21740).
* 6-(Hydroxymethyl)-7,8-dihydropterin <=> Dihydropteroate. 6-(Hydroxymethyl)-7,8-dihydropterin + 4-Aminobenzoate <=> Dihydropteroate + H2O (R03066, EC 2.5.1.15). Catalysed by dihydropteroate synthase: folP (KA713_17950).
* 6-Hydroxymethyl-7,8-dihydropterin diphosphate <=> Dihydropteroate. 6-Hydroxymethyl-7,8-dihydropterin diphosphate + 4-Aminobenzoate <=> Diphosphate + Dihydropteroate (R03067, EC 2.5.1.15). Catalysed by dihydropteroate synthase: folP.
* 15-cis-Phytoene <=> all-trans-Phytofluene. 15-cis-Phytoene + Acceptor <=> all-trans-Phytofluene + Reduced acceptor (R09692, EC 1.3.99.28, 1.3.99.29, 1.3.99.31). Catalysed by phytoene desaturase: crtI (KA713_06920).
* all-trans-Phytofluene <=> all-trans-zeta-Carotene. all-trans-Phytofluene + Acceptor <=> all-trans-zeta-Carotene + Reduced acceptor (R04787, EC 1.3.99.28, 1.3.99.29, 1.3.99.31). Catalysed by phytoene desaturase: crtI.
* all-trans-zeta-Carotene <=> all-trans-Neurosporene. all-trans-zeta-Carotene + Reduced acceptor + Oxygen <=> all-trans-Neurosporene + 2 H2O + Acceptor (R04798, EC 1.3.99.26, 1.3.99.28, 1.3.99.31). Catalysed by phytoene desaturase: crtI.
* all-trans-Neurosporene <=> Lycopene. all-trans-Neurosporene + Reduced acceptor + Oxygen <=> Lycopene + Acceptor + 2 H2O (R04800, EC 1.3.99.26, 1.3.99.31). Catalysed by phytoene desaturase: crtI.
* Isopentenyl diphosphate <=> Dimethylallyl diphosphate (R01123, EC 5.3.3.2). Catalysed by isopentenyl-diphosphate Delta-isomerase: idi (KA713_06930).
* (S)-2-Hydroxyglutarate <=> 2-Oxoglutarate. (S)-2-Hydroxyglutarate + Quinone <=> 2-Oxoglutarate + Hydroquinone (R12217, EC 1.1.5.13). Catalysed by (S)-2-hydroxyglutarate dehydrogenase: lhgO (KA713_01555).
* (1R,6R)-6-Hydroxy-2-succinylcyclohexa-2,4-diene-1-carboxylate <=> 2-Succinylbenzoate. 2-Succinylbenzoate + H2O <=> (1R,6R)-6-Hydroxy-2-succinylcyclohexa-2,4-diene-1-carboxylate (R04031, EC 4.2.1.113). Catalysed by o-succinylbenzoate synthase: KA713_06705.
* 2-Succinylbenzoyl-CoA <=> 1,4-Dihydroxy-2-naphthoyl-CoA. 2-Succinylbenzoyl-CoA <=> 1,4-Dihydroxy-2-naphthoyl-CoA + H2O (R07263, EC 4.1.3.36). Catalysed by naphthoate synthase: menB (KA713_19140).
* 1,4-Dihydroxy-2-naphthoyl-CoA <=> 1,4-Dihydroxy-2-naphthoate. 1,4-Dihydroxy-2-naphthoyl-CoA + H2O <=> 1,4-Dihydroxy-2-naphthoate + CoA (R07262, EC 3.1.2.28). Catalysed by 1,4-dihydroxy-2-naphthoyl-CoA hydrolase: KA713_03105.
* UDP-N-acetyl-alpha-D-glucosamine <=> UDP-3-O-(3-hydroxytetradecanoyl)-N-acetylglucosamine. (3R)-3-Hydroxytetradecanoyl-[acyl-carrier protein] + UDP-N-acetyl-alpha-D-glucosamine <=> Acyl-carrier protein + UDP-3-O-(3-hydroxytetradecanoyl)-N-acetylglucosamine (R04567, EC 2.3.1.129). Catalysed by UDP-N-acetylglucosamine acyltransferase: lpxA (KA713_02590).
* UDP-3-O-(3-hydroxytetradecanoyl)-D-glucosamine <=> UDP-2,3-bis(3-hydroxytetradecanoyl)glucosamine. UDP-3-O-(3-hydroxytetradecanoyl)-D-glucosamine + (3R)-3-Hydroxytetradecanoyl-[acyl-carrier protein] <=> UDP-2,3-bis(3-hydroxytetradecanoyl)glucosamine + Acyl-carrier protein (R04550, EC 2.3.1.191). Catalysed by UDP-3-O-[3-hydroxymyristoyl] glucosamine N-acyltransferase: lpxD (KA713_02600).
* UDP-2,3-bis(3-hydroxytetradecanoyl)glucosamine + Lipid X <=> Lipid A disaccharide. UDP-2,3-bis(3-hydroxytetradecanoyl)glucosamine + Lipid X <=> UDP + Lipid A disaccharide (R04606, EC 2.4.1.182). Catalysed by lipid-A-disaccharide synthase: lpxB (KA713_11180).
* Lipid A disaccharide <=> 2,3,2'3'-Tetrakis(3-hydroxytetradecanoyl)-D-glucosaminyl-1,6-beta-D-glucosamine 1,4'-bisphosphate. ATP + Lipid A disaccharide <=> ADP + 2,3,2'3'-Tetrakis(3-hydroxytetradecanoyl)-D-glucosaminyl-1,6-beta-D-glucosamine 1,4'-bisphosphate (R04657, EC 2.7.1.130). Catalysed by tetraacyldisaccharide 4'-kinase: lpxK (KA713_03175).
* Malonyl-[acp] methyl ester <=> 3-Ketoglutaryl-[acp] methyl ester. Malonyl-[acp] methyl ester + Malonyl-[acyl-carrier protein] <=> 3-Ketoglutaryl-[acp] methyl ester + CO2 + Acyl-carrier protein (R10115, EC 2.3.1.179). Catalysed by 3-oxoacyl-[acyl-carrier-protein] synthase II: fabF.
* Glutaryl-[acp] methyl ester <=> 3-Ketopimeloyl-[acp] methyl ester. Glutaryl-[acp] methyl ester + Malonyl-[acyl-carrier protein] <=> 3-Ketopimeloyl-[acp] methyl ester + CO2 + Acyl-carrier protein (R10119, EC 2.3.1.179). Catalysed by 3-oxoacyl-[acyl-carrier-protein] synthase II: fabF.
* Uridine <=> alpha-D-Ribose 1-phosphate. Uridine + Orthophosphate <=> Uracil + alpha-D-Ribose 1-phosphate (R01876, EC 2.4.2.3). Catalysed by uridine phosphorylase: KA713_08400.
* GTP <=> 2,5-Diamino-6-(5-phospho-D-ribosylamino)pyrimidin-4(3H)-one. GTP + 4 H2O <=> Formate + 2,5-Diamino-6-(5-phospho-D-ribosylamino)pyrimidin-4(3H)-one + 2 Orthophosphate (R00425, EC 3.5.4.25). Catalysed by 3,4-dihydroxy 2-butanone 4-phosphate synthase / GTP cyclohydrolase II: KA713_20225.
* 2,5-Diamino-6-(5-phospho-D-ribosylamino)pyrimidin-4(3H)-one <=> 5-Amino-6-(5'-phosphoribosylamino)uracil. 2,5-Diamino-6-(5-phospho-D-ribosylamino)pyrimidin-4(3H)-one + H2O <=> 5-Amino-6-(5'-phosphoribosylamino)uracil + Ammonia (R03459, EC 3.5.4.26). Catalysed by diaminohydroxyphosphoribosylaminopyrimidine deaminase / 5-amino-6-(5-phosphoribosylamino)uracil reductase: ribD (KA713_12645).
* 5-Amino-6-(5'-phosphoribosylamino)uracil <=> 5-Amino-6-(5'-phospho-D-ribitylamino)uracil. 5-Amino-6-(5'-phospho-D-ribitylamino)uracil + NADP+ <=> 5-Amino-6-(5'-phosphoribosylamino)uracil + NADPH + H+ (R03458, EC 1.1.1.193). Catalysed by diaminohydroxyphosphoribosylaminopyrimidine deaminase / 5-amino-6-(5-phosphoribosylamino)uracil reductase: ribD.
* D-Ribulose 5-phosphate <=> L-3,4-Dihydroxybutan-2-one 4-phosphate. D-Ribulose 5-phosphate <=> L-3,4-Dihydroxybutan-2-one 4-phosphate + Formate (R07281, EC 4.1.99.12). Catalysed by 3,4-dihydroxy 2-butanone 4-phosphate synthase / GTP cyclohydrolase II: KA713_20225.
* Riboflavin <=> FMN. ATP + Riboflavin <=> ADP + FMN (R00549, EC 2.7.1.26). Catalysed by riboflavin kinase / FMN adenylyltransferase: KA713_21440.
* FMN <=> FAD. ATP + FMN <=> Diphosphate + FAD (R00161, EC 2.7.7.2). Catalysed by riboflavin kinase / FMN adenylyltransferase: KA713_21440.
* Thiamin monophosphate <=> Thiamin diphosphate. ATP + Thiamin monophosphate <=> ADP + Thiamin diphosphate (R00617, EC 2.7.4.16). Catalysed by thiamine-monophosphate kinase: thiL (KA713_05815).
* Demethylmenaquinol <=> Menaquinol. Demethylmenaquinol + S-Adenosyl-L-methionine <=> Menaquinol + S-Adenosyl-L-homocysteine (R09736, EC 2.1.1.163). Catalysed by demethylmenaquinone methyltransferase / 2-methoxy-6-polyprenyl-1,4-benzoquinol methylase: ubiE (KA713_04650).
* 2-Methoxy-6-all-trans-polyprenyl-1,4-benzoquinol <=> 5-Methoxy-2-methyl-3-(all-trans-polyprenyl)benzene-1,4-diol. S-Adenosyl-L-methionine + 2-Methoxy-6-all-trans-polyprenyl-1,4-benzoquinol <=> S-Adenosyl-L-homocysteine + 5-Methoxy-2-methyl-3-(all-trans-polyprenyl)benzene-1,4-diol (R09737, EC 2.1.1.201). Catalysed by demethylmenaquinone methyltransferase / 2-methoxy-6-polyprenyl-1,4-benzoquinol methylase: ubiE.
* (2S,4S)-4-Hydroxy-2,3,4,5-tetrahydrodipicolinate <=> 2,3,4,5-Tetrahydrodipicolinate. 2,3,4,5-Tetrahydrodipicolinate + NAD+ + H2O <=> (2S,4S)-4-Hydroxy-2,3,4,5-tetrahydrodipicolinate + NADH + H+ (R04198, EC 1.17.1.8). Catalysed by 4-hydroxy-tetrahydrodipicolinate reductase: dapB (KA713_08460).
* (2S,4S)-4-Hydroxy-2,3,4,5-tetrahydrodipicolinate <=> 2,3,4,5-Tetrahydrodipicolinate. 2,3,4,5-Tetrahydrodipicolinate + NADP+ + H2O <=> (2S,4S)-4-Hydroxy-2,3,4,5-tetrahydrodipicolinate + NADPH + H+ (R04199, EC 1.17.1.8). Catalysed by 4-hydroxy-tetrahydrodipicolinate reductase: dapB.
* D-Xylulose <=> D-Xylulose 5-phosphate. ATP + D-Xylulose <=> ADP + D-Xylulose 5-phosphate (R01639, EC 2.7.1.17). Catalysed by xylulokinase: KA713_10360.
* N-Succinyl-2-L-amino-6-oxoheptanedioate <=> N-Succinyl-LL-2,6-diaminoheptanedioate. N-Succinyl-LL-2,6-diaminoheptanedioate + 2-Oxoglutarate <=> N-Succinyl-2-L-amino-6-oxoheptanedioate + L-Glutamate (R04475, EC 2.6.1.17). Catalysed by acetylornithine/N-succinyldiaminopimelate aminotransferase: KA713_05570.
* Phenylacetyl-CoA <=> 2-(1,2-Epoxy-1,2-dihydrophenyl)acetyl-CoA. Phenylacetyl-CoA + Oxygen + NADPH + H+ <=> 2-(1,2-Epoxy-1,2-dihydrophenyl)acetyl-CoA + H2O + NADP+ (R09838, EC 1.14.13.149). Catalysed by ring-1,2-phenylacetyl-CoA epoxidase subunit PaaA: paaA (KA713_06480); ring-1,2-phenylacetyl-CoA epoxidase subunit PaaD: paaJ (KA713_06500).
* (3S)-3-Hydroxyadipyl-CoA <=> 3-Oxoadipyl-CoA. (3S)-3-Hydroxyadipyl-CoA + NAD+ <=> 3-Oxoadipyl-CoA + NADH + H+ (R06941, EC 1.1.1.157). Catalysed by 3-hydroxybutyryl-CoA dehydrogenase: KA713_15575.
* L-Tryptophan <=> L-Formylkynurenine. L-Tryptophan + Oxygen <=> L-Formylkynurenine (R00678, EC 1.13.11.11). Catalysed by tryptophan 2,3-dioxygenase: KA713_08510.
* 3-Hydroxy-L-kynurenine <=> 3-Hydroxyanthranilate. 3-Hydroxy-L-kynurenine + H2O <=> 3-Hydroxyanthranilate + L-Alanine (R02668, EC 3.7.1.3). Catalysed by kynureninase: kynU (KA713_12430).
* Quinolinate <=> Nicotinate D-ribonucleotide. Nicotinate D-ribonucleotide + Diphosphate + CO2 <=> Quinolinate + 5-Phospho-alpha-D-ribose 1-diphosphate (R03348, EC 2.4.2.19). Catalysed by nicotinate-nucleotide pyrophosphorylase (carboxylating): nadC (KA713_14350).
* Deamino-NAD+ <=> NAD+. ATP + Deamino-NAD+ + L-Glutamine + H2O <=> AMP + Diphosphate + NAD+ + L-Glutamate (R00257, EC 6.3.5.1). Catalysed by NAD+ synthase (glutamine-hydrolysing): nadE (KA713_08880).
* (S)-Malate <=> Oxaloacetate. (S)-Malate + Quinone <=> Oxaloacetate + Hydroquinone (R00361, EC 1.1.5.4). Catalysed by malate dehydrogenase (quinone): mqo (KA713_15065).
* Enzyme N6-(dihydrolipoyl)lysine <=> Enzyme N6-(lipoyl)lysine. Enzyme N6-(dihydrolipoyl)lysine + NAD+ <=> Enzyme N6-(lipoyl)lysine + NADH + H+ (R07618, EC 1.8.1.4). Catalysed by dihydrolipoyl dehydrogenase: lpdA.
* 3-Methylcrotonyl-CoA <=> 3-Methylglutaconyl-CoA. ATP + 3-Methylcrotonyl-CoA + HCO3- <=> ADP + Orthophosphate + 3-Methylglutaconyl-CoA (R04138, EC 6.4.1.4). Catalysed by 3-methylcrotonyl-CoA carboxylase beta subunit: KA713_10950.
* (S)-3-Hydroxy-3-methylglutaryl-CoA <=> Acetoacetate. (S)-3-Hydroxy-3-methylglutaryl-CoA <=> Acetyl-CoA + Acetoacetate (R01360, EC 4.1.3.4). Catalysed by hydroxymethylglutaryl-CoA lyase: KA713_20785.
* D-Mannose 6-phosphate <=> D-Mannose 1-phosphate (R01818, EC 5.4.2.8). Catalysed by phosphomannomutase: glmM (KA713_12805).
* 2-Phospho-4-(cytidine 5'-diphospho)-2-C-methyl-D-erythritol <=> 2-C-Methyl-D-erythritol 2,4-cyclodiphosphate. 2-Phospho-4-(cytidine 5'-diphospho)-2-C-methyl-D-erythritol <=> 2-C-Methyl-D-erythritol 2,4-cyclodiphosphate + CMP (R05637, EC 4.6.1.12). Catalysed by 2-C-methyl-D-erythritol 2,4-cyclodiphosphate synthase: KA713_13305.
* 2-C-Methyl-D-erythritol 2,4-cyclodiphosphate <=> 1-Hydroxy-2-methyl-2-butenyl 4-diphosphate. 2-C-Methyl-D-erythritol 2,4-cyclodiphosphate + 2 Reduced ferredoxin <=> 1-Hydroxy-2-methyl-2-butenyl 4-diphosphate + H2O + 2 Oxidized ferredoxin (R08689, EC 1.17.7.1). Catalysed by (E)-4-hydroxy-3-methylbut-2-enyl-diphosphate synthase: ispG (KA713_03555).
* 2-C-Methyl-D-erythritol 2,4-cyclodiphosphate <=> 1-Hydroxy-2-methyl-2-butenyl 4-diphosphate. 1-Hydroxy-2-methyl-2-butenyl 4-diphosphate + H2O + Oxidized flavodoxin <=> 2-C-Methyl-D-erythritol 2,4-cyclodiphosphate + Reduced flavodoxin (R10859, EC 1.17.7.3). Catalysed by (E)-4-hydroxy-3-methylbut-2-enyl-diphosphate synthase: ispG.
* Coenzyme M 7-mercaptoheptanoylthreonine-phosphate heterodisulfide <=> Coenzyme B + Coenzyme M. Coenzyme M 7-mercaptoheptanoylthreonine-phosphate heterodisulfide + Dihydromethanophenazine <=> Coenzyme B + Coenzyme M + Methanophenazine (R04540, EC 1.8.98.1). Catalysed by heterodisulfide reductase subunit D: KA713_12780.
* (6Z,9Z,12Z,15Z,18Z,21Z)-Tetracosahexaenoyl-CoA => (2E,6Z,9Z,12Z,15Z,18Z,21Z)-Tetracosaheptaenoyl-CoA. (6Z,9Z,12Z,15Z,18Z,21Z)-Tetracosahexaenoyl-CoA + Oxygen <=> (2E,6Z,9Z,12Z,15Z,18Z,21Z)-Tetracosaheptaenoyl-CoA + Hydrogen peroxide (R07934, EC 1.3.3.6). Catalysed by acyl-CoA oxidase: KA713_11610.
* (6Z,9Z,12Z,15Z,18Z)-Tetracosapentaenoyl-CoA => (2E,6Z,9Z,12Z,15Z,18Z)-Tetracosahexaenoyl-CoA. (6Z,9Z,12Z,15Z,18Z)-Tetracosapentaenoyl-CoA + Oxygen <=> (2E,6Z,9Z,12Z,15Z,18Z)-Tetracosahexaenoyl-CoA + Hydrogen peroxide (R07950, EC 1.3.3.6). Catalysed by acyl-CoA oxidase: KA713_11610.
* N-Acetyl-L-glutamate <=> N-Acetyl-L-glutamate 5-phosphate. ATP + N-Acetyl-L-glutamate <=> ADP + N-Acetyl-L-glutamate 5-phosphate (R02649, EC 2.7.2.8). Catalysed by acetylglutamate kinase: argB (KA713_05580).
* N-Acetyl-L-glutamate 5-semialdehyde <=> N-Acetylornithine. N-Acetylornithine + 2-Oxoglutarate <=> N-Acetyl-L-glutamate 5-semialdehyde + L-Glutamate (R02283, EC 2.6.1.11). Catalysed by acetylornithine/N-succinyldiaminopimelate aminotransferase: KA713_05570.
* Indoleglycerol phosphate <=> Indole. Indoleglycerol phosphate <=> Indole + D-Glyceraldehyde 3-phosphate (R02340, EC 4.2.1.20). Catalysed by tryptophan synthase alpha chain: KA713_05400; tryptophan synthase beta chain: trpB (KA713_05405).
* 3-Methyl-2-oxobutanoic acid <=> 2-Dehydropantoate. 5,10-Methylenetetrahydrofolate + 3-Methyl-2-oxobutanoic acid + H2O <=> Tetrahydrofolate + 2-Dehydropantoate (R01226, EC 2.1.2.11). Catalysed by 3-methyl-2-oxobutanoate hydroxymethyltransferase: panB (KA713_11160).
* 7,8-Dihydroneopterin 3'-triphosphate <=> 6-Carboxy-5,6,7,8-tetrahydropterin. 7,8-Dihydroneopterin 3'-triphosphate + H2O <=> 6-Carboxy-5,6,7,8-tetrahydropterin + Acetaldehyde + Triphosphate (R09959, EC 4.1.2.50). Catalysed by 6-pyruvoyltetrahydropterin/6-carboxytetrahydropterin synthase: KA713_21430.
* 2-Dehydro-3-deoxy-D-arabino-heptonate 7-phosphate <=> 3-Dehydroquinate. 2-Dehydro-3-deoxy-D-arabino-heptonate 7-phosphate <=> 3-Dehydroquinate + Orthophosphate (R03083, EC 4.2.3.4). Catalysed by 3-dehydroquinate synthase: aroB (KA713_10990).
* 3-Dehydroquinate <=> 3-Dehydroshikimate. 3-Dehydroquinate <=> 3-Dehydroshikimate + H2O (R03084, EC 4.2.1.10). Catalysed by 3-dehydroquinate dehydratase II: aroQ (KA713_19475).
* 5-O-(1-Carboxyvinyl)-3-phosphoshikimate <=> Chorismate. 5-O-(1-Carboxyvinyl)-3-phosphoshikimate <=> Chorismate + Orthophosphate (R01714, EC 4.2.3.5). Catalysed by chorismate synthase: aroC (KA713_13350).
* Acetate <=> Acetyl-CoA. ATP + Acetate + CoA <=> AMP + Diphosphate + Acetyl-CoA (R00235, EC 6.2.1.1). Catalysed by acetyl-CoA synthetase: acs (KA713_13410).
* 2-Aminomuconate semialdehyde <=> 2-Aminomuconate. 2-Aminomuconate semialdehyde + NAD+ + H2O <=> 2-Aminomuconate + H+ + NADH (R03889, EC 1.2.1.32). Catalysed by aminomuconate-semialdehyde/2-hydroxymuconate-6-semialdehyde dehydrogenase: KA713_12395.
* 5,10-Methylenetetrahydrofolate <=> 5-Methyltetrahydrofolate. 5-Methyltetrahydrofolate + NAD+ <=> 5,10-Methylenetetrahydrofolate + NADH + H+ (R07168, EC 1.5.1.54). Catalysed by methylenetetrahydrofolate reductase (NADH): metF (KA713_04380).
* Pyridoxine phosphate <=> Pyridoxal phosphate. Pyridoxine phosphate + Oxygen <=> Hydrogen peroxide + Pyridoxal phosphate (R00278, EC 1.4.3.5). Catalysed by pyridoxamine 5'-phosphate oxidase: pdxH (KA713_04110).
* D-Glyceraldehyde 3-phosphate <=> 3-Phospho-D-glycerate. D-Glyceraldehyde 3-phosphate + NADP+ + H2O <=> 3-Phospho-D-glycerate + NADPH + H+ (R01058, EC 1.2.1.9). Catalysed by glyceraldehyde-3-phosphate dehydrogenase (NADP+): KA713_17330.
* IMP <=> Inosine. IMP + H2O <=> Inosine + Orthophosphate (R01126, EC 3.1.3.5). Catalysed by 5'-nucleotidase: KA713_20120; 5'/3'-nucleotidase: surE (KA713_20235).
* AMP <=> Adenosine. AMP + H2O <=> Adenosine + Orthophosphate (R00183, EC 3.1.3.5). Catalysed by 5'-nucleotidase: KA713_20120; 5'/3'-nucleotidase: surE.
* Thiamin monophosphate <=> Thiamine. Thiamin monophosphate + H2O <=> Thiamine + Orthophosphate (R02135, EC 3.1.3.100). Catalysed by ribosome biogenesis GTPase / thiamine phosphate phosphatase: rsgA (KA713_05510).
* 2-trans,6-trans-Farnesal <=> Farnesoic acid. 2-trans,6-trans-Farnesal + NAD+ + H2O <=> Farnesoic acid + NADH + H+ (R08146, EC 1.2.1.3). Catalysed by aldehyde dehydrogenase (NAD+): KA713_15010.
* L-Glutamine <=> Carbamoyl phosphate. 2 ATP + L-Glutamine + HCO3- + H2O <=> 2 ADP + Orthophosphate + L-Glutamate + Carbamoyl phosphate (R00575, EC 6.3.5.5). Catalysed by carbamoyl-phosphate synthase small subunit: carA (KA713_12095).
* N-Carbamoyl-L-aspartate <=> (S)-Dihydroorotate. (S)-Dihydroorotate + H2O <=> N-Carbamoyl-L-aspartate (R01993, EC 3.5.2.3). Catalysed by dihydroorotase: KA713_16260.
* Orotidine 5'-phosphate <=> UMP. Orotidine 5'-phosphate <=> UMP + CO2 (R00965, EC 4.1.1.23). Catalysed by orotidine-5'-phosphate decarboxylase: pyrF (KA713_08380).
* L-Histidine <=> Urocanate. L-Histidine <=> Urocanate + Ammonia (R01168, EC 4.3.1.3). Catalysed by histidine ammonia-lyase: hutH (KA713_04240).
* Amylose <=> Starch (R02110, EC 2.4.1.18). Catalysed by 1,4-alpha-glucan branching enzyme: glgB (KA713_03875).
* (Gal)1 (GlcNAc)2 (S)1 <=> (Gal)1 (GlcNAc)1 (S)1. G13074 + H2O <=> G01391 + N-Acetyl-D-glucosamine (R07809, EC 3.2.1.52). Catalysed by hexosaminidase: KA713_18755.
* (Gal)1 (GlcNAc)2 (S)2 <=> (Gal)1 (GlcNAc)1 (S)1. G13073 + H2O <=> G01391 + N-Acetyl-D-glucosamine 6-sulfate (R07810, EC 3.2.1.52). Catalysed by hexosaminidase: KA713_18755.
* dUMP <=> dTMP. dUMP + 5,10-Methylenetetrahydrofolate <=> Dihydrofolate + dTMP (R02101, EC 2.1.1.45). Catalysed by thymidylate synthase: thyA (KA713_20885).
* Chorismate <=> Anthranilate. Chorismate + Ammonia <=> Anthranilate + Pyruvate + H2O (R00985, EC 4.1.3.27). Catalysed by anthranilate synthase component II: KA713_05425.
* Chorismate <=> Anthranilate. Chorismate + L-Glutamine <=> Anthranilate + Pyruvate + L-Glutamate (R00986, EC 4.1.3.27). Catalysed by anthranilate synthase component II: KA713_05425.
* 1-(2-Carboxyphenylamino)-1-deoxy-D-ribulose 5-phosphate <=> Indoleglycerol phosphate. 1-(2-Carboxyphenylamino)-1-deoxy-D-ribulose 5-phosphate <=> Indoleglycerol phosphate + CO2 + H2O (R03508, EC 4.1.1.48). Catalysed by indole-3-glycerol phosphate synthase: trpC (KA713_05415).
* Indoleglycerol phosphate <=> L-Tryptophan. L-Serine + Indoleglycerol phosphate <=> L-Tryptophan + D-Glyceraldehyde 3-phosphate + H2O (R02722, EC 4.2.1.20). Catalysed by tryptophan synthase alpha chain: KA713_05400; tryptophan synthase beta chain: trpB.
* (2R)-3-Sulfolactate <=> 3-Sulfopyruvate. (2R)-3-Sulfolactate + NAD+ <=> 3-Sulfopyruvate + NADH + H+ (R07136, EC 1.1.1.37). Catalysed by malate dehydrogenase: mdh.
* D-glycero-beta-D-manno-Heptose 1-phosphate <=> ADP-D-glycero-beta-D-manno-heptose. ATP + D-glycero-beta-D-manno-Heptose 1-phosphate <=> Diphosphate + ADP-D-glycero-beta-D-manno-heptose (R05644, EC 2.7.7.70). Catalysed by D-glycero-beta-D-manno-heptose 1-phosphate adenylyltransferase: rfaE2 (KA713_14065).
* ADP-D-glycero-beta-D-manno-heptose <=> ADP-L-glycero-beta-D-manno-heptose (R05176, EC 5.1.3.20). Catalysed by ADP-L-glycero-D-manno-heptose 6-epimerase: rfaD (KA713_11190).
* Propanoyl-CoA <=> Propenoyl-CoA. Electron-transferring flavoprotein + Propanoyl-CoA <=> Reduced electron-transferring flavoprotein + Propenoyl-CoA (R04432, EC 1.3.8.1). Catalysed by butyryl-CoA dehydrogenase: KA713_17115.
* Propanoyl-CoA <=> Propenoyl-CoA. Propanoyl-CoA + Oxygen <=> Propenoyl-CoA + Hydrogen peroxide (R12356, EC 1.3.3.6). Catalysed by acyl-CoA oxidase: KA713_11610.
* O-Phospho-L-homoserine <=> L-Threonine. O-Phospho-L-homoserine + H2O <=> L-Threonine + Orthophosphate (R01466, EC 4.2.3.1). Catalysed by threonine synthase: thrC (KA713_03000).
* GTP <=> (8S)-3',8-Cyclo-7,8-dihydroguanosine 5'-triphosphate. GTP + S-Adenosyl-L-methionine + Reduced acceptor <=> (8S)-3',8-Cyclo-7,8-dihydroguanosine 5'-triphosphate + 5'-Deoxyadenosine + L-Methionine + Acceptor (R09394, EC 4.1.99.22). Catalysed by GTP 3',8-cyclase: moaA (KA713_07650).
* (8S)-3',8-Cyclo-7,8-dihydroguanosine 5'-triphosphate <=> Precursor Z. (8S)-3',8-Cyclo-7,8-dihydroguanosine 5'-triphosphate + H2O <=> Precursor Z + Diphosphate (R11372, EC 4.6.1.17). Catalysed by cyclic pyranopterin monophosphate synthase: moaC (KA713_06855).
* Molybdopterin <=> Adenylated molybdopterin. ATP + Molybdopterin <=> Diphosphate + Adenylated molybdopterin (R09726, EC 2.7.7.75). Catalysed by molybdopterin adenylyltransferase: mog (KA713_19155).
* L-Serine <=> Pyruvate. L-Serine <=> Pyruvate + Ammonia (R00220, EC 4.3.1.17). Catalysed by L-serine dehydratase: sdaAA (KA713_17635), sdaAB (KA713_20900).
* 3-Aminopropanal <=> beta-Alanine. 3-Aminopropanal + NAD+ + H2O <=> beta-Alanine + NADH + H+ (R00904, EC 1.2.1.3). Catalysed by aldehyde dehydrogenase (NAD+): KA713_15010.
* 8-Amino-7-(carboxyamino)nonanoate <=> Dethiobiotin. 8-Amino-7-(carboxyamino)nonanoate + ATP <=> Dethiobiotin + ADP + Orthophosphate (R12934, EC 6.3.3.3). Catalysed by dethiobiotin synthetase: bioD.
* UDP-2-acetamido-2-deoxy-alpha-D-ribo-hex-3-uluronate <=> UDP-2-acetamido-3-amino-2,3-dideoxy-alpha-D-glucuronate. UDP-2-acetamido-2-deoxy-alpha-D-ribo-hex-3-uluronate + L-Glutamate <=> UDP-2-acetamido-3-amino-2,3-dideoxy-alpha-D-glucuronate + 2-Oxoglutarate (R10141, EC 2.6.1.98). Catalysed by UDP-2-acetamido-2-deoxy-ribo-hexuluronate aminotransferase: KA713_14005.
* UDP-2,3-diacetamido-2,3-dideoxy-alpha-D-glucuronate <=> UDP-2,3-diacetamido-2,3-dideoxy-alpha-D-mannuronate (R09600, EC 5.1.3.23). Catalysed by UDP-GlcNAc3NAcA epimerase: wecB (KA713_08525).
* GDP-mannose <=> GDP-4-dehydro-6-deoxy-D-mannose. GDP-mannose <=> GDP-4-dehydro-6-deoxy-D-mannose + H2O (R00888, EC 4.2.1.47). Catalysed by GDPmannose 4,6-dehydratase: gmd (KA713_13975).
* N6-(1,2-Dicarboxyethyl)-AMP <=> AMP. N6-(1,2-Dicarboxyethyl)-AMP <=> Fumarate + AMP (R01083, EC 4.3.2.2). Catalysed by adenylosuccinate lyase: purB.
* L-Arginine <=> Agmatine. L-Arginine <=> Agmatine + CO2 (R00566, EC 4.1.1.19). Catalysed by arginine decarboxylase: KA713_19245.
* N4-Acetylaminobutanal <=> 4-Acetamidobutanoate. N4-Acetylaminobutanal + NAD+ + H2O <=> 4-Acetamidobutanoate + NADH + H+ (R05050, EC 1.2.1.3). Catalysed by aldehyde dehydrogenase (NAD+): KA713_15010.
* UDP-2-acetamido-2,6-dideoxy-beta-L-talose <=> UDP-N-acetyl-beta-L-fucosamine (R10676, EC 5.1.3.28). Catalysed by UDP-N-acetyl-L-fucosamine synthase: wecB (KA713_20645).
* 2,5-Dioxopentanoate <=> 2-Oxoglutarate. 2,5-Dioxopentanoate + NADP+ + H2O <=> 2-Oxoglutarate + NADPH + H+ (R00264, EC 1.2.1.3). Catalysed by aldehyde dehydrogenase (NAD+): KA713_15010.
* GMP <=> Guanosine. GMP + H2O <=> Guanosine + Orthophosphate (R01227, EC 3.1.3.5). Catalysed by 5'-nucleotidase: KA713_20120; 5'/3'-nucleotidase: surE.
* dTDP-4-oxo-6-deoxy-D-glucose <=> dTDP-4-amino-4,6-dideoxy-D-galactose. dTDP-4-amino-4,6-dideoxy-D-galactose + 2-Oxoglutarate <=> dTDP-4-oxo-6-deoxy-D-glucose + L-Glutamate (R04438, EC 2.6.1.59). Catalysed by dTDP-4-amino-4,6-dideoxygalactose transaminase: rffA (KA713_03750).
* 3-Phospho-D-glycerate <=> 3-Phosphonooxypyruvate. 3-Phospho-D-glycerate + NAD+ <=> 3-Phosphonooxypyruvate + NADH + H+ (R01513, EC 1.1.1.95). Catalysed by D-3-phosphoglycerate dehydrogenase / 2-oxoglutarate reductase: serA (KA713_05700).
* Phenylpyruvate <=> L-Phenylalanine. L-Phenylalanine + 2-Oxoglutarate <=> Phenylpyruvate + L-Glutamate (R00694, EC 2.6.1.9). Catalysed by histidinol-phosphate aminotransferase: hisC.
* CDP-diacylglycerol <=> Phosphatidylserine. CDP-diacylglycerol + L-Serine <=> CMP + Phosphatidylserine (R01800, EC 2.7.8.8). Catalysed by CDP-diacylglycerol---serine O-phosphatidyltransferase: pssA (KA713_17920).
* L-Glutamate 5-semialdehyde <=> L-Glutamate. L-Glutamate 5-semialdehyde + NADP+ + H2O <=> L-Glutamate + NADPH + H+ (R13148, EC 1.2.1.88). Catalysed by 1-pyrroline-5-carboxylate dehydrogenase: pruA (KA713_08685).
* Starch <=> D-Glucose 1-phosphate. Starch + Orthophosphate <=> Amylose + D-Glucose 1-phosphate (R02111, EC 2.4.1.1). Catalysed by glycogen phosphorylase: glgP (KA713_01800).
* Hexadecanoic acid <=> Palmitoyl-CoA. ATP + Hexadecanoic acid + CoA <=> AMP + Palmitoyl-CoA + Diphosphate (R01280, EC 6.2.1.3). Catalysed by long-chain-fatty-acid---CoA ligase: KA713_06420.
* 2-Oxoadipate <=> Glutaryl-CoA. 2-Oxoadipate + CoA + NAD+ <=> Glutaryl-CoA + CO2 + NADH + H+ (R01933, EC 1.2.1.-). Catalysed by dihydrolipoyl dehydrogenase: lpdA.
* Malonyl-[acyl-carrier protein] + Hexadecanoyl-[acp] <=> 3-Oxostearoyl-[acp]. Hexadecanoyl-[acp] + Malonyl-[acyl-carrier protein] <=> 3-Oxostearoyl-[acp] + Acyl-carrier protein + CO2 (R07762, EC 2.3.1.179). Catalysed by 3-oxoacyl-[acyl-carrier-protein] synthase II: fabF.
* Acetoacetyl-CoA <=> (S)-3-Hydroxybutanoyl-CoA. (S)-3-Hydroxybutanoyl-CoA + NADP+ <=> Acetoacetyl-CoA + NADPH + H+ (R01976, EC 1.1.1.157). Catalysed by 3-hydroxybutyryl-CoA dehydrogenase: KA713_15575.
* 2,5-Dichloro-4-oxohex-2-enedioate <=> 2,5-Dichloro-carboxymethylenebut-2-en-4-olide. 2,5-Dichloro-carboxymethylenebut-2-en-4-olide + H2O <=> 2,5-Dichloro-4-oxohex-2-enedioate (R06835, EC 3.1.1.45). Catalysed by carboxymethylenebutenolidase: KA713_14380.
* L-Glutamate <=> L-Glutamine. L-Glutamine + H2O <=> L-Glutamate + Ammonia (R00256, EC 6.3.5.5). Catalysed by carbamoyl-phosphate synthase small subunit: carA.
* 2-Oxoglutaramate <=> 2-Oxoglutarate. 2-Oxoglutaramate + H2O <=> 2-Oxoglutarate + Ammonia (R00269, EC 3.5.1.3). Catalysed by omega-amidase: KA713_13005.
* 2-Oxoglutarate <=> L-Glutamate. 2 L-Glutamate + NADP+ <=> L-Glutamine + 2-Oxoglutarate + NADPH + H+ (R00114, EC 1.4.1.13). Catalysed by glutamate synthase (NADPH) large chain: gltB.
